LIHC (SysBioChalmers/EnzymeConstrained_humanModels): Glycosylphosphatidylinositol (GPI)-anchor biosynthesis
Organism: Homo sapiens
29 reactions and 26 genes.

reaction | equation | compartment | EC | gene rule | PMID
HMR_8379 | PI pool + UDP-N-acetylglucosamine => H+ + N-acetyl-D-glucosaminylphosphatidylinositol + UDP | cytosol | 2.4.1.198 | (PIGQ and PIGH and PIGC and PIGA) or HERC3 or PYURF or PIGP or PIGY | -
HMR_8380 | H2O + N-acetyl-D-glucosaminylphosphatidylinositol => 6-(alpha-D-glucosaminyl)-1-phosphatidyl-1D-myo-inositol + acetate | cytosol | 3.5.1.89 | PIGL | -
HMR_8381 | 6-(alpha-D-glucosaminyl)-1-phosphatidyl-1D-myo-inositol + palmitoyl-CoA => CoA + glucosaminyl-acylphosphatidylinositol | cytosol | 2.3.-.- | ENSG00000275600 or PIGW | -
HMR_7185 | PI pool + UDP-N-acetylglucosamine => H+ + N-acetyl-D-glucosaminylphosphatidylinositol + UDP | endoplasmic reticulum | 2.4.1.198 | (PIGQ and PIGH and PIGC and PIGA) or HERC3 or PYURF or PIGP or PIGY | -
HMR_7186 | H2O + N-acetyl-D-glucosaminylphosphatidylinositol => 6-(alpha-D-glucosaminyl)-1-phosphatidyl-1D-myo-inositol + acetate | endoplasmic reticulum | 3.5.1.89 | PIGL | -
HMR_7187 | 6-(alpha-D-glucosaminyl)-1-phosphatidyl-1D-myo-inositol + palmitoyl-CoA => CoA + glucosaminyl-acylphosphatidylinositol | endoplasmic reticulum | 2.3.-.- | ENSG00000275600 or PIGW | -
HMR_8383 | dolichyl-phosphate-D-mannose + glucosaminyl-acylphosphatidylinositol => dolichyl-phosphate + mgacpail heparan sulfate | endoplasmic reticulum | 2.4.1.- | PIGM and PIGX | -
HMR_8384 | dolichyl-phosphate-D-mannose + mgacpail heparan sulfate => dolichyl-phosphate + m2gacpail heparan sulfate | endoplasmic reticulum | 2.4.1.- | PIGV | -
HMR_8385 | dolichyl-phosphate-D-mannose + m2gacpail heparan sulfate => dolichyl-phosphate + m3gacpail heparan sulfate | endoplasmic reticulum | 2.4.1.- | PIGB | -
HMR_8393 | m3gacpail heparan sulfate + PE-LD pool => 1,2-diacylglycerol-LD-PE pool + em3gacpail heparan sulfate | endoplasmic reticulum | - | PIGF or PIGO or PIGG | -
HMR 8395 | em3gacpail heparan sulfate + PE-LD pool => 1,2-diacylglycerol-LD-PE pool + emem2gacpail heparan sulfate | endoplasmic reticulum | - | PIGF or PIGG | -
HMR 8399 | emem2gacpail heparan sulfate + PE-LD pool => 1,2-diacylglycerol-LD-PE pool + gpi heparan sulfate | endoplasmic reticulum | 2.7.-.- | PIGN | -
HMR_8404 | glycophosphatidylinositol-(GPI)-anchored-protein-precursor + gpi heparan sulfate => gpi_prot heparan sulfate + gpi_sig | endoplasmic reticulum | - | PIGS and PIGU and PIGT and PIGK and GPAA1 | -
HMR_8405 | gpi_prot heparan sulfate + H2O => dgpi_prot heparan sulfate + H+ + palmitate | endoplasmic reticulum | 3.1.-.- | PGAP1 | -
HMR 8397 | em3gacpail heparan sulfate + PE-LD pool => 1,2-diacylglycerol-LD-PE pool + em2emgacpail heparan sulfate | endoplasmic reticulum | 2.7.-.- | PIGN | -
HMR_8390 | dolichyl-phosphate-D-mannose + em2emgacpail heparan sulfate => dolichyl-phosphate + mem2emgacpail heparan sulfate | endoplasmic reticulum | 2.4.1.- | PIGZ | -
HMR_8407 | glycophosphatidylinositol-(GPI)-anchored-protein-precursor + mem2emgacpail heparan sulfate => gpi_sig + mem2emgacpail_prot heparan sulfate | endoplasmic reticulum | - | PIGS and PIGU and PIGT and PIGK and GPAA1 | -
HMR_8398 | em2emgacpail heparan sulfate + PE-LD pool => 1,2-diacylglycerol-LD-PE pool + gpi heparan sulfate | endoplasmic reticulum | - | PIGF or PIGG | -
HMR_8402 | em2emgacpail heparan sulfate + glycophosphatidylinositol-(GPI)-anchored-protein-precursor => em2emgacpail_prot heparan sulfate + gpi_sig | endoplasmic reticulum | - | PIGS and PIGU and PIGT and PIGK and GPAA1 | -
HMR_8403 | em2emgacpail_prot heparan sulfate + H2O => dem2emgacpail_prot heparan sulfate + H+ + palmitate | endoplasmic reticulum | 3.1.-.- | PGAP1 | -
HMR_8394 | m3gacpail heparan sulfate + PE-LD pool => 1,2-diacylglycerol-LD-PE pool + m2emgacpail heparan sulfate | endoplasmic reticulum | 2.7.-.- | PIGN | -
HMR_8389 | dolichyl-phosphate-D-mannose + m2emgacpail heparan sulfate => dolichyl-phosphate + m3emgacpail heparan sulfate | endoplasmic reticulum | 2.4.1.- | PIGZ | -
HMR_8401 | m3emgacpail heparan sulfate + PE-LD pool => 1,2-diacylglycerol-LD-PE pool + mem2emgacpail heparan sulfate | endoplasmic reticulum | - | PIGF or PIGO or PIGG | -
HMR_8396 | m2emgacpail heparan sulfate + PE-LD pool => 1,2-diacylglycerol-LD-PE pool + em2emgacpail heparan sulfate | endoplasmic reticulum | - | PIGF or PIGO or PIGG | -
HMR_8406 | glycophosphatidylinositol-(GPI)-anchored-protein-precursor + m3gacpail heparan sulfate => gpi_sig + m3gacpail_prot heparan sulfate | endoplasmic reticulum | - | PIGS and PIGU and PIGT and PIGK and GPAA1 | -
HMR_8392 | m2gacpail heparan sulfate + PE-LD pool => 1,2-diacylglycerol-LD-PE pool + memgacpail heparan sulfate | endoplasmic reticulum | 2.7.-.- | PIGN | -
HMR_8388 | dolichyl-phosphate-D-mannose + memgacpail heparan sulfate => dolichyl-phosphate + m2emgacpail heparan sulfate | endoplasmic reticulum | 2.4.1.- | PIGB | -
HMR_8391 | mgacpail heparan sulfate + PE-LD pool => 1,2-diacylglycerol-LD-PE pool + emgacpail heparan sulfate | endoplasmic reticulum | 2.7.-.- | PIGN | -
HMR_8387 | dolichyl-phosphate-D-mannose + emgacpail heparan sulfate => dolichyl-phosphate + memgacpail heparan sulfate | endoplasmic reticulum | 2.4.1.- | PIGV | -